Lipids in an organism or community that the file does not name
Subsystem of NP_bin_54_pep (JianfengLiu1/Biohydrogen_GEMs_iMeta), a genome-scale metabolic model of an organism or community that the file does not name. It holds 4 reactions and 2 genes.
The model file names no subsystems; reactions are grouped by the subsystem or pathway that their identifiers have in BiGG, VMH, KEGG or MetaCyc, so a group may be only a fragment of its pathway.

1. Acyl CoA dehydrogenase  2 methylbutnoyl CoA, EC 1.3.99.2
   2 2-Methylbutanoyl-CoA + O2 -> 2 Trans-2-Methylbut-2-enoyl-CoA + 2 H2O  (cytosol)

2. 3 hydroxyacyl CoA dehydrogenase  acetoacetyl CoA, EC 1.1.1.35
   Acetoacetyl-CoA + H+ + NADH <-> S 3 Hydroxybutyryl CoA + NAD+  (cytosol)

3. 3 hydroxyacyl CoA dehydratase  3 hydroxybutanoyl CoA, EC 4.2.1.150, 4.2.1.17, 4.2.1.55
   S 3 Hydroxybutyryl CoA <-> Crotonoyl-CoA + H2O  (cytosol)

4. B-ketoacyl synthetase (n-C14:0), EC 2.3.1.41
   Acetyl-CoA + 17 H+ + 6 Malonyl CoA + 12 NADPH -> 6 CO2 + 7 CoA + 5 H2O + 12 NADP+ + Tetradecanoate (n-C14:0)  (cytosol)
   Genes: NP_bin_54_GM000298 and NP_bin_54_GM001029